EMBL GEMs Brevundimonas bacteroides DSM 4726: Transport, Outer Membrane
Organism: Brevundimonas bacteroides DSM 4726
18 reactions and 4 genes.
The model file names no subsystems; reactions are grouped by the subsystem or pathway that their identifiers have in BiGG, VMH, KEGG or MetaCyc, so a group may be only a fragment of its pathway.

- 3-Methylbutanoic acid [extracellular space] <-> 3-Methylbutanoic acid [periplasm]. 3-methylbutanoic acid transport via diffusion (extracellular to periplasm), encoded by WP_029416987.1.
- 3-Oxoadipate [extracellular space] <-> 3-Oxoadipate [periplasm]. 3OXOADPt LPAREN ex RPAREN, no gene assigned.
- 4-Hydroxybenzoate [extracellular space] <-> 4-Hydroxybenzoate [periplasm]. 4-Hydroxybenzoate transport (extracellular), encoded by WP_029416987.1.
- Arsenate [extracellular space] <-> Arsenate [periplasm]. Arsenate transporter (extracellular to periplasm), encoded by WP_029416987.1.
- Benzoate [extracellular space] <-> Benzoate [periplasm]. Benzoate transport via diffusion (extracellular to periplasm), encoded by WP_029416987.1.
- Catechol [extracellular space] <-> Catechol [periplasm]. Catechol transport via diffusion  extracellular to periplasm, no gene assigned.
- Guanine [extracellular space] <-> Guanine [periplasm]. Guanine transport via diffusion (extracellular to periplasm), encoded by WP_029416987.1.
- 4-Hydroxyphenylacetate [extracellular space] <-> 4-Hydroxyphenylacetate [periplasm]. 4-hydroxyphenylacetate transport via diffusion (extracellular to periplasm), no gene assigned.
- KDO(2)-lipid IV(A) [periplasm] -> KDO(2)-lipid IV(A) [extracellular space]. KDO(2)-lipid IV A transport via vector (periplasm to extracellular), no gene assigned.
- Oxalate [extracellular space] <-> Oxalate [periplasm]. Oxalate:Formate antiporter (extracellular to periplasm), encoded by WP_029416987.1.
- H+ [periplasm] + Salmochelin-S4-Fe-III [extracellular space] -> H+ [cytosol] + Salmochelin-S4-Fe-III [periplasm]. Salmochelin S4 Fe III transport via ton system extracellular, no gene assigned.
- Toluene [extracellular space] <-> Toluene [periplasm]. Toluene  outer membrane porin transport, encoded by WP_029416987.1.
- Vanillin [extracellular space] <-> Vanillin [periplasm]. Vanillin transport via diffusion  extracellular to periplasm, no gene assigned.
- Vanillate [extracellular space] <-> Vanillate [periplasm]. Vanillate transport via diffusion  extracellular to periplasm, no gene assigned.
- Novobiocin [extracellular space] <-> Novobiocin [periplasm]. Novobiocin transport via diffusion (extracellular to periplasm), spontaneous (no gene).
- H+ [periplasm] + Novobiocin [periplasm] -> H+ [cytosol] + Novobiocin [extracellular space]. Novobiocin transport via TolC system, encoded by WP_029414726.1 and WP_029414727.1 and WP_029416399.1.
- Rifampin [extracellular space] <-> Rifampin [periplasm]. Rifampin transport via diffusion (extracellular to periplasm), spontaneous (no gene).
- H+ [periplasm] + Rifampin [periplasm] -> H+ [cytosol] + Rifampin [extracellular space]. Rifampin transport via TolC system, encoded by WP_029414726.1 and WP_029414727.1 and WP_029416399.1.

Genes: WP_029416987.1, WP_029414726.1, WP_029414727.1, WP_029416399.1